Sulfur metabolism in Oligella urethralis
Subsystem of 90245.4 (emmamglass/PATHGENN), a genome-scale metabolic model of Oligella urethralis. It holds 7 reactions and 10 genes.
The model file names no subsystems; reactions are grouped by the subsystem or pathway that their identifiers have in BiGG, VMH, KEGG or MetaCyc, so a group may be only a fragment of its pathway.
Identifiers like ptt:VY86_19525 are KEGG genes, often of other species, which seem to stand in for this genome's matching genes.

1. dimethyl sulfide:menaquinone oxidoreductase (rxn16343_c), EC 1.8.5.3
   Methyl sulfide + H2O + mql7 <=> DMSO + Menaquinol  (cytosol)
   Genes: ptt:VY86_19525 or dsx:GD604_00785

2. thiosulfate:cyanide sulfurtranserase (rxn01416_c), EC 2.8.1.1
   HCN + H2S2O3 <=> Thiocyanate + H+ + Sulfite  (cytosol)
   Genes: our:CEQ07_06995

3. Sulfite oxidase (rxn32966_c), EC 1.8.3.1
   H2O + O2 + Sulfite => H2O2 + Sulfate + H+  (cytosol)
   Genes: aaqu:D3M96_08810

4. alkanesulfonate, reduced-FMN:oxygen oxidoreductase (rxn07204_c), EC 1.14.14.5
   Alkanesulfonate + O2 + FMNH2 <=> H2O + FMN + Sulfite + RCHO  (cytosol)
   Genes: pam:PANA_1376

5. Phosphoadenylyl-Sulfate Reductase (Thioredoxin) (rxn33736_c), EC 1.8.4.8
   3-phosphoadenylylsulfate + trdrd <=> Adenosine 3-5-bisphosphate + H+ + Sulfite + trdox  (cytosol)
   Genes: our:CEQ07_10720

6. L-Homocysteine Hydrogen-Sulfide-Lyase (Deaminating; 2-Oxobutanoate-Forming) (rxn00949_c), EC 4.4.1.2
   H2O + Homocysteine => NH3 + H+ + 2-Oxobutyrate + H2S  (cytosol)

7. hydrogen-sulfide:flavocytochrome c oxidoreductase (rxn16341_c), EC 1.8.2.3
   H2S + 2 Cytochrome c3+ <=> S + H+ + 2 Cytochrome c2+  (cytosol)
   Genes: nis:NIS_0032 or afq:AFA_06235 or enm:EBS_0331 or our:CEQ07_03610

Genes: nis:NIS_0032, afq:AFA_06235, enm:EBS_0331, our:CEQ07_03610, aaqu:D3M96_08810, ptt:VY86_19525, dsx:GD604_00785, our:CEQ07_06995, pam:PANA_1376, our:CEQ07_10720